One subsystem of EMBL GEMs Prevotella veroralis DSM 19559 JCM 6290, a genome-scale metabolic model of Prevotella veroralis DSM 19559 JCM 6290: 3 reactions and 2 genes.
The model file names no subsystems; reactions are grouped by the subsystem or pathway that their identifiers have in BiGG, VMH, KEGG or MetaCyc, so a group may be only a fragment of its pathway.

- ATP + Butyrate (n-C4:0) -> ADP + Butanoyl phosphate in the cytosol. Butyrate kinase (EC 2.7.2.7), encoded by WP_018909680.1.
- Butanoyl-CoA + Phosphate <-> CoA + Butanoyl phosphate in the cytosol. Phosphate butyryltransferase (EC 2.3.1.19), encoded by WP_018909681.1.
- CO2 + H2O <-> H+ + Bicarbonate in the cytosol. HCO3 equilibration reaction (EC 4.2.1.1), spontaneous (no gene).

Genes: WP_018909680.1, WP_018909681.1

Subsystem: Butanoate metabolism